# Metabolic pathways - Lentilactobacillus kefiri (part 1 of 4)
KEGG pathway lkf01100
Organism: Lentilactobacillus kefiri (Prokaryotes > Bacteria > Bacilli > Lentilactobacillus)
Genes are placed on KEGG's reference pathway by orthology. The organism may not use every step.
Class: Pathway map

[Fatty acid biosynthesis, elongation (module M00083, complete in this genome)]
1. Acetyl-[acyl-carrier protein] + Malonyl-[acyl-carrier protein] <=> Acetoacetyl-[acp]. Acetyl-[acyl-carrier protein] + Malonyl-[acyl-carrier protein] <=> Acetoacetyl-[acp] + CO2 + Acyl-carrier protein (R04355, EC 2.3.1.179). Catalysed by 3-oxoacyl-[acyl-carrier-protein] synthase II: fabF (DNL43_00770).
2. Acetoacetyl-[acp] <=> (3R)-3-Hydroxybutanoyl-[acyl-carrier protein]. (3R)-3-Hydroxybutanoyl-[acyl-carrier protein] + NADP+ <=> Acetoacetyl-[acp] + NADPH + H+ (R04533, EC 1.1.1.100). Catalysed by 3-oxoacyl-[acyl-carrier protein] reductase: fabG (DNL43_00775).
3. (3R)-3-Hydroxybutanoyl-[acyl-carrier protein] <=> But-2-enoyl-[acyl-carrier protein]. (3R)-3-Hydroxybutanoyl-[acyl-carrier protein] <=> But-2-enoyl-[acyl-carrier protein] + H2O (R04428, EC 4.2.1.59). Catalysed by 3-hydroxyacyl-[acyl-carrier-protein] dehydratase: DNL43_00760, fabZ (DNL43_00800).
4. But-2-enoyl-[acyl-carrier protein] <=> Butyryl-[acp]. Butyryl-[acp] + NAD+ <=> But-2-enoyl-[acyl-carrier protein] + NADH + H+ (R04429, EC 1.3.1.9). Catalysed by enoyl-[acyl-carrier protein] reductase I: DNL43_00740. Alternatively: Butyryl-[acp] + NADP+ <=> But-2-enoyl-[acyl-carrier protein] + NADPH + H+ (R04430, EC 1.3.1.10). Catalysed by enoyl-[acyl-carrier protein] reductase I: DNL43_00740.
5. Butyryl-[acp] + Malonyl-[acyl-carrier protein] <=> 3-Oxohexanoyl-[acp]. Butyryl-[acp] + Malonyl-[acyl-carrier protein] <=> 3-Oxohexanoyl-[acp] + CO2 + Acyl-carrier protein (R04952, EC 2.3.1.179). Catalysed by 3-oxoacyl-[acyl-carrier-protein] synthase II: fabF.
6. 3-Oxohexanoyl-[acp] <=> (3R)-3-Hydroxyhexanoyl-[acyl-carrier protein]. (3R)-3-Hydroxyhexanoyl-[acyl-carrier protein] + NADP+ <=> 3-Oxohexanoyl-[acp] + NADPH + H+ (R04953, EC 1.1.1.100). Catalysed by 3-oxoacyl-[acyl-carrier protein] reductase: fabG.
7. (3R)-3-Hydroxyhexanoyl-[acyl-carrier protein] <=> trans-Hex-2-enoyl-[acp]. (3R)-3-Hydroxyhexanoyl-[acyl-carrier protein] <=> trans-Hex-2-enoyl-[acp] + H2O (R04954, EC 4.2.1.59). Catalysed by 3-hydroxyacyl-[acyl-carrier-protein] dehydratase: DNL43_00760, fabZ.
8. trans-Hex-2-enoyl-[acp] <=> Hexanoyl-[acp]. Hexanoyl-[acp] + NAD+ <=> trans-Hex-2-enoyl-[acp] + NADH + H+ (R04955, EC 1.3.1.9). Catalysed by enoyl-[acyl-carrier protein] reductase I: DNL43_00740. Alternatively: Hexanoyl-[acp] + NADP+ <=> trans-Hex-2-enoyl-[acp] + NADPH + H+ (R04956, EC 1.3.1.10). Catalysed by enoyl-[acyl-carrier protein] reductase I: DNL43_00740.
9. Hexanoyl-[acp] + Malonyl-[acyl-carrier protein] <=> 3-Oxooctanoyl-[acp]. Hexanoyl-[acp] + Malonyl-[acyl-carrier protein] <=> 3-Oxooctanoyl-[acp] + CO2 + Acyl-carrier protein (R04957, EC 2.3.1.179). Catalysed by 3-oxoacyl-[acyl-carrier-protein] synthase II: fabF.
10. 3-Oxooctanoyl-[acp] <=> (3R)-3-Hydroxyoctanoyl-[acyl-carrier protein]. (3R)-3-Hydroxyoctanoyl-[acyl-carrier protein] + NADP+ <=> 3-Oxooctanoyl-[acp] + NADPH + H+ (R04536, EC 1.1.1.100). Catalysed by 3-oxoacyl-[acyl-carrier protein] reductase: fabG.
11. (3R)-3-Hydroxyoctanoyl-[acyl-carrier protein] <=> trans-Oct-2-enoyl-[acp]. (3R)-3-Hydroxyoctanoyl-[acyl-carrier protein] <=> trans-Oct-2-enoyl-[acp] + H2O (R04537, EC 4.2.1.59). Catalysed by 3-hydroxyacyl-[acyl-carrier-protein] dehydratase: DNL43_00760, fabZ.
12. trans-Oct-2-enoyl-[acp] <=> Octanoyl-[acp]. Octanoyl-[acp] + NAD+ <=> trans-Oct-2-enoyl-[acp] + NADH + H+ (R04958, EC 1.3.1.9). Catalysed by enoyl-[acyl-carrier protein] reductase I: DNL43_00740. Alternatively: Octanoyl-[acp] + NADP+ <=> trans-Oct-2-enoyl-[acp] + NADPH + H+ (R04959, EC 1.3.1.10). Catalysed by enoyl-[acyl-carrier protein] reductase I: DNL43_00740.
13. Octanoyl-[acp] + Malonyl-[acyl-carrier protein] <=> 3-Oxodecanoyl-[acp]. Octanoyl-[acp] + Malonyl-[acyl-carrier protein] <=> 3-Oxodecanoyl-[acp] + CO2 + Acyl-carrier protein (R04960, EC 2.3.1.179). Catalysed by 3-oxoacyl-[acyl-carrier-protein] synthase II: fabF.
14. 3-Oxodecanoyl-[acp] <=> (3R)-3-Hydroxydecanoyl-[acyl-carrier protein]. (3R)-3-Hydroxydecanoyl-[acyl-carrier protein] + NADP+ <=> 3-Oxodecanoyl-[acp] + NADPH (R04534, EC 1.1.1.100). Catalysed by 3-oxoacyl-[acyl-carrier protein] reductase: fabG.
15. (3R)-3-Hydroxydecanoyl-[acyl-carrier protein] <=> trans-Dec-2-enoyl-[acp]. (3R)-3-Hydroxydecanoyl-[acyl-carrier protein] <=> trans-Dec-2-enoyl-[acp] + H2O (R04535, EC 4.2.1.59). Catalysed by 3-hydroxyacyl-[acyl-carrier-protein] dehydratase: DNL43_00760, fabZ.
16. trans-Dec-2-enoyl-[acp] <=> Decanoyl-[acp]. Decanoyl-[acp] + NAD+ <=> trans-Dec-2-enoyl-[acp] + NADH + H+ (R04961, EC 1.3.1.9). Catalysed by enoyl-[acyl-carrier protein] reductase I: DNL43_00740. Alternatively: Decanoyl-[acp] + NADP+ <=> trans-Dec-2-enoyl-[acp] + NADPH + H+ (R04962, EC 1.3.1.10). Catalysed by enoyl-[acyl-carrier protein] reductase I: DNL43_00740.
17. Decanoyl-[acp] + Malonyl-[acyl-carrier protein] <=> 3-Oxododecanoyl-[acp]. Decanoyl-[acp] + Malonyl-[acyl-carrier protein] <=> 3-Oxododecanoyl-[acp] + CO2 + Acyl-carrier protein (R04963, EC 2.3.1.179). Catalysed by 3-oxoacyl-[acyl-carrier-protein] synthase II: fabF.
18. 3-Oxododecanoyl-[acp] <=> (3R)-3-Hydroxydodecanoyl-[acyl-carrier protein]. (3R)-3-Hydroxydodecanoyl-[acyl-carrier protein] + NADP+ <=> 3-Oxododecanoyl-[acp] + NADPH + H+ (R04964, EC 1.1.1.100). Catalysed by 3-oxoacyl-[acyl-carrier protein] reductase: fabG.
19. (3R)-3-Hydroxydodecanoyl-[acyl-carrier protein] <=> trans-Dodec-2-enoyl-[acp]. (3R)-3-Hydroxydodecanoyl-[acyl-carrier protein] <=> trans-Dodec-2-enoyl-[acp] + H2O (R04965, EC 4.2.1.59). Catalysed by 3-hydroxyacyl-[acyl-carrier-protein] dehydratase: DNL43_00760, fabZ.
20. trans-Dodec-2-enoyl-[acp] <=> Dodecanoyl-[acyl-carrier protein]. Dodecanoyl-[acyl-carrier protein] + NAD+ <=> trans-Dodec-2-enoyl-[acp] + NADH + H+ (R04724, EC 1.3.1.9). Catalysed by enoyl-[acyl-carrier protein] reductase I: DNL43_00740. Alternatively: Dodecanoyl-[acyl-carrier protein] + NADP+ <=> trans-Dodec-2-enoyl-[acp] + NADPH + H+ (R04725, EC 1.3.1.10). Catalysed by enoyl-[acyl-carrier protein] reductase I: DNL43_00740.
21. Dodecanoyl-[acyl-carrier protein] + Malonyl-[acyl-carrier protein] <=> 3-Oxotetradecanoyl-[acp]. Dodecanoyl-[acyl-carrier protein] + Malonyl-[acyl-carrier protein] <=> 3-Oxotetradecanoyl-[acp] + CO2 + Acyl-carrier protein (R04726, EC 2.3.1.179). Catalysed by 3-oxoacyl-[acyl-carrier-protein] synthase II: fabF.
22. 3-Oxotetradecanoyl-[acp] <=> (3R)-3-Hydroxytetradecanoyl-[acyl-carrier protein]. (3R)-3-Hydroxytetradecanoyl-[acyl-carrier protein] + NADP+ <=> 3-Oxotetradecanoyl-[acp] + NADPH + H+ (R04566, EC 1.1.1.100). Catalysed by 3-oxoacyl-[acyl-carrier protein] reductase: fabG.
23. (3R)-3-Hydroxytetradecanoyl-[acyl-carrier protein] <=> trans-Tetradec-2-enoyl-[acp]. (3R)-3-Hydroxytetradecanoyl-[acyl-carrier protein] <=> trans-Tetradec-2-enoyl-[acp] + H2O (R04568, EC 4.2.1.59). Catalysed by 3-hydroxyacyl-[acyl-carrier-protein] dehydratase: DNL43_00760, fabZ.
24. trans-Tetradec-2-enoyl-[acp] <=> Tetradecanoyl-[acp]. Tetradecanoyl-[acp] + NAD+ <=> trans-Tetradec-2-enoyl-[acp] + NADH + H+ (R04966, EC 1.3.1.9). Catalysed by enoyl-[acyl-carrier protein] reductase I: DNL43_00740. Alternatively: Tetradecanoyl-[acp] + NADP+ <=> trans-Tetradec-2-enoyl-[acp] + NADPH + H+ (R04967, EC 1.3.1.10). Catalysed by enoyl-[acyl-carrier protein] reductase I: DNL43_00740.
25. Tetradecanoyl-[acp] + Malonyl-[acyl-carrier protein] <=> 3-Oxohexadecanoyl-[acp]. Tetradecanoyl-[acp] + Malonyl-[acyl-carrier protein] <=> 3-Oxohexadecanoyl-[acp] + CO2 + Acyl-carrier protein (R04968, EC 2.3.1.179). Catalysed by 3-oxoacyl-[acyl-carrier-protein] synthase II: fabF.
26. 3-Oxohexadecanoyl-[acp] <=> (3R)-3-Hydroxypalmitoyl-[acyl-carrier protein]. (3R)-3-Hydroxypalmitoyl-[acyl-carrier protein] + NADP+ <=> 3-Oxohexadecanoyl-[acp] + NADPH + H+ (R04543, EC 1.1.1.100). Catalysed by 3-oxoacyl-[acyl-carrier protein] reductase: fabG.
27. (3R)-3-Hydroxypalmitoyl-[acyl-carrier protein] <=> trans-Hexadec-2-enoyl-[acp]. (3R)-3-Hydroxypalmitoyl-[acyl-carrier protein] <=> trans-Hexadec-2-enoyl-[acp] + H2O (R04544, EC 4.2.1.59). Catalysed by 3-hydroxyacyl-[acyl-carrier-protein] dehydratase: DNL43_00760, fabZ.
28. trans-Hexadec-2-enoyl-[acp] <=> Hexadecanoyl-[acp]. Hexadecanoyl-[acp] + NAD+ <=> trans-Hexadec-2-enoyl-[acp] + NADH + H+ (R04969, EC 1.3.1.9). Catalysed by enoyl-[acyl-carrier protein] reductase I: DNL43_00740. Alternatively: Hexadecanoyl-[acp] + NADP+ <=> trans-Hexadec-2-enoyl-[acp] + NADPH + H+ (R04970, EC 1.3.1.10). Catalysed by enoyl-[acyl-carrier protein] reductase I: DNL43_00740.

[Tetrahydrofolate biosynthesis, GTP => THF (module M00126, complete in this genome)]
1. GTP <=> Formamidopyrimidine nucleoside triphosphate. GTP + H2O <=> Formamidopyrimidine nucleoside triphosphate (R00428, EC 3.5.4.16). Catalysed by GTP cyclohydrolase IA: DNL43_09960.
2. Formamidopyrimidine nucleoside triphosphate <=> 2,5-Diaminopyrimidine nucleoside triphosphate. Formamidopyrimidine nucleoside triphosphate + H2O <=> 2,5-Diaminopyrimidine nucleoside triphosphate + Formate (R05046, EC 3.5.4.16). Catalysed by GTP cyclohydrolase IA: DNL43_09960.
3. 2,5-Diaminopyrimidine nucleoside triphosphate <=> 2,5-Diamino-6-(5'-triphosphoryl-3',4'-trihydroxy-2'-oxopentyl)-amino-4-oxopyrimidine (R05048, EC 3.5.4.16). Catalysed by GTP cyclohydrolase IA: DNL43_09960.
4. 2,5-Diamino-6-(5'-triphosphoryl-3',4'-trihydroxy-2'-oxopentyl)-amino-4-oxopyrimidine <=> 7,8-Dihydroneopterin 3'-triphosphate. 7,8-Dihydroneopterin 3'-triphosphate + H2O <=> 2,5-Diamino-6-(5'-triphosphoryl-3',4'-trihydroxy-2'-oxopentyl)-amino-4-oxopyrimidine (R04639, EC 3.5.4.16). Catalysed by GTP cyclohydrolase IA: DNL43_09960.
5. 7,8-Dihydroneopterin 3'-triphosphate <=> Dihydroneopterin phosphate. 7,8-Dihydroneopterin 3'-triphosphate + H2O <=> Dihydroneopterin phosphate + Diphosphate (R04638, EC 3.6.1.67). Catalysed by dihydroneopterin triphosphate pyrophosphohydrolase: DNL43_09975.
6. Dihydroneopterin phosphate <=> 7,8-Dihydroneopterin. Reaction R04621. No gene is listed for this step.
7. 7,8-Dihydroneopterin <=> 6-(Hydroxymethyl)-7,8-dihydropterin. 7,8-Dihydroneopterin <=> Glycolaldehyde + 6-(Hydroxymethyl)-7,8-dihydropterin (R03504, EC 4.1.2.25). Catalysed by 7,8-dihydroneopterin aldolase/epimerase/oxygenase: folB (DNL43_09955).
8. 6-(Hydroxymethyl)-7,8-dihydropterin <=> 6-Hydroxymethyl-7,8-dihydropterin diphosphate. ATP + 6-(Hydroxymethyl)-7,8-dihydropterin <=> AMP + 6-Hydroxymethyl-7,8-dihydropterin diphosphate (R03503, EC 2.7.6.3). Catalysed by 2-amino-4-hydroxy-6-hydroxymethyldihydropteridine diphosphokinase: DNL43_09960.
9. From the product of step 7: 6-(Hydroxymethyl)-7,8-dihydropterin <=> Dihydropteroate. 6-(Hydroxymethyl)-7,8-dihydropterin + 4-Aminobenzoate <=> Dihydropteroate + H2O (R03066, EC 2.5.1.15). Catalysed by dihydropteroate synthase: folP (DNL43_09970).
10. From the product of step 8: 6-Hydroxymethyl-7,8-dihydropterin diphosphate <=> Dihydropteroate. 6-Hydroxymethyl-7,8-dihydropterin diphosphate + 4-Aminobenzoate <=> Diphosphate + Dihydropteroate (R03067, EC 2.5.1.15). Catalysed by dihydropteroate synthase: folP.
11. Dihydropteroate <=> Dihydrofolate. ATP + Dihydropteroate + L-Glutamate <=> ADP + Orthophosphate + Dihydrofolate (R02237, EC 6.3.2.12, 6.3.2.17). Catalysed by dihydrofolate synthase / folylpolyglutamate synthase: DNL43_08970, DNL43_09965.
12. Dihydrofolate <=> Tetrahydrofolate. Tetrahydrofolate + NAD+ <=> Dihydrofolate + NADH + H+ (R00936, EC 1.5.1.3). Catalysed by dihydrofolate reductase: DNL43_09740. Alternatively: Tetrahydrofolate + NADP+ <=> Dihydrofolate + NADPH + H+ (R00939, EC 1.5.1.3). Catalysed by dihydrofolate reductase: DNL43_09740.

[De novo purine biosynthesis, PRPP + glutamine => IMP (module M00048, complete in this genome)]
1. 5-Phospho-alpha-D-ribose 1-diphosphate + L-Glutamine <=> 5-Phosphoribosylamine. 5-Phosphoribosylamine + Diphosphate + L-Glutamate <=> L-Glutamine + 5-Phospho-alpha-D-ribose 1-diphosphate + H2O (R01072, EC 2.4.2.14). Catalysed by amidophosphoribosyltransferase: DNL43_03395.
2. 5-Phosphoribosylamine <=> 5'-Phosphoribosylglycinamide. ATP + 5-Phosphoribosylamine + Glycine <=> ADP + Orthophosphate + 5'-Phosphoribosylglycinamide (R04144, EC 6.3.4.13). Catalysed by phosphoribosylamine---glycine ligase: DNL43_03375.
3. 5'-Phosphoribosylglycinamide <=> 5'-Phosphoribosyl-N-formylglycinamide. 10-Formyltetrahydrofolate + 5'-Phosphoribosylglycinamide <=> Tetrahydrofolate + 5'-Phosphoribosyl-N-formylglycinamide (R04325, EC 2.1.2.2). Catalysed by phosphoribosylglycinamide formyltransferase 1: DNL43_03385.
4. 5'-Phosphoribosyl-N-formylglycinamide <=> 2-(Formamido)-N1-(5'-phosphoribosyl)acetamidine. ATP + 5'-Phosphoribosyl-N-formylglycinamide + L-Glutamine + H2O <=> ADP + Orthophosphate + 2-(Formamido)-N1-(5'-phosphoribosyl)acetamidine + L-Glutamate (R04463, EC 6.3.5.3). Catalysed by phosphoribosylformylglycinamidine synthase subunit PurS: DNL43_03410; phosphoribosylformylglycinamidine synthase subunit PurQ / glutaminase: DNL43_03405; phosphoribosylformylglycinamidine synthase subunit PurL: DNL43_03400.
5. 2-(Formamido)-N1-(5'-phosphoribosyl)acetamidine <=> Aminoimidazole ribotide. ATP + 2-(Formamido)-N1-(5'-phosphoribosyl)acetamidine <=> ADP + Orthophosphate + Aminoimidazole ribotide (R04208, EC 6.3.3.1). Catalysed by phosphoribosylformylglycinamidine cyclo-ligase: DNL43_03390.
6. Aminoimidazole ribotide <=> 5-Carboxyamino-1-(5-phospho-D-ribosyl)imidazole. ATP + Aminoimidazole ribotide + HCO3- <=> ADP + Orthophosphate + 5-Carboxyamino-1-(5-phospho-D-ribosyl)imidazole (R07404, EC 6.3.4.18). Catalysed by 5-(carboxyamino)imidazole ribonucleotide synthase: DNL43_00885, DNL43_03420.
7. 5-Carboxyamino-1-(5-phospho-D-ribosyl)imidazole <=> 1-(5-Phospho-D-ribosyl)-5-amino-4-imidazolecarboxylate (R07405, EC 5.4.99.18). Catalysed by 5-(carboxyamino)imidazole ribonucleotide mutase: purE (DNL43_03425).
8. 1-(5-Phospho-D-ribosyl)-5-amino-4-imidazolecarboxylate <=> 1-(5'-Phosphoribosyl)-5-amino-4-(N-succinocarboxamide)-imidazole. ATP + 1-(5-Phospho-D-ribosyl)-5-amino-4-imidazolecarboxylate + L-Aspartate <=> ADP + Orthophosphate + 1-(5'-Phosphoribosyl)-5-amino-4-(N-succinocarboxamide)-imidazole (R04591, EC 6.3.2.6). Catalysed by phosphoribosylaminoimidazole-succinocarboxamide synthase: DNL43_03415.
9. 1-(5'-Phosphoribosyl)-5-amino-4-(N-succinocarboxamide)-imidazole <=> 1-(5'-Phosphoribosyl)-5-amino-4-imidazolecarboxamide. 1-(5'-Phosphoribosyl)-5-amino-4-(N-succinocarboxamide)-imidazole <=> Fumarate + 1-(5'-Phosphoribosyl)-5-amino-4-imidazolecarboxamide (R04559, EC 4.3.2.2). Catalysed by adenylosuccinate lyase: DNL43_02720.
10. 1-(5'-Phosphoribosyl)-5-amino-4-imidazolecarboxamide <=> 1-(5'-Phosphoribosyl)-5-formamido-4-imidazolecarboxamide. 10-Formyltetrahydrofolate + 1-(5'-Phosphoribosyl)-5-amino-4-imidazolecarboxamide <=> Tetrahydrofolate + 1-(5'-Phosphoribosyl)-5-formamido-4-imidazolecarboxamide (R04560, EC 2.1.2.3). Catalysed by phosphoribosylaminoimidazolecarboxamide formyltransferase / IMP cyclohydrolase: purH (DNL43_03380).
11. 1-(5'-Phosphoribosyl)-5-formamido-4-imidazolecarboxamide <=> IMP. IMP + H2O <=> 1-(5'-Phosphoribosyl)-5-formamido-4-imidazolecarboxamide (R01127, EC 3.5.4.10). Catalysed by phosphoribosylaminoimidazolecarboxamide formyltransferase / IMP cyclohydrolase: purH.

[Lysine biosynthesis, acetyl-DAP pathway, aspartate => lysine (module M00525, complete in this genome)]
1. L-Aspartate <=> 4-Phospho-L-aspartate. ATP + L-Aspartate <=> ADP + 4-Phospho-L-aspartate (R00480, EC 2.7.2.4). Catalysed by aspartate kinase: DNL43_04620, DNL43_07290.
2. 4-Phospho-L-aspartate <=> L-Aspartate 4-semialdehyde. L-Aspartate 4-semialdehyde + Orthophosphate + NADP+ <=> 4-Phospho-L-aspartate + NADPH + H+ (R02291, EC 1.2.1.11). Catalysed by aspartate-semialdehyde dehydrogenase: DNL43_07325.
3. L-Aspartate 4-semialdehyde <=> (2S,4S)-4-Hydroxy-2,3,4,5-tetrahydrodipicolinate. L-Aspartate 4-semialdehyde + Pyruvate <=> (2S,4S)-4-Hydroxy-2,3,4,5-tetrahydrodipicolinate + H2O (R10147, EC 4.3.3.7). Catalysed by 4-hydroxy-tetrahydrodipicolinate synthase: DNL43_07310.
4. (2S,4S)-4-Hydroxy-2,3,4,5-tetrahydrodipicolinate <=> 2,3,4,5-Tetrahydrodipicolinate. 2,3,4,5-Tetrahydrodipicolinate + NAD+ + H2O <=> (2S,4S)-4-Hydroxy-2,3,4,5-tetrahydrodipicolinate + NADH + H+ (R04198, EC 1.17.1.8). Catalysed by 4-hydroxy-tetrahydrodipicolinate reductase: DNL43_07315. Alternatively: 2,3,4,5-Tetrahydrodipicolinate + NADP+ + H2O <=> (2S,4S)-4-Hydroxy-2,3,4,5-tetrahydrodipicolinate + NADPH + H+ (R04199, EC 1.17.1.8). Catalysed by 4-hydroxy-tetrahydrodipicolinate reductase: DNL43_07315.
5. 2,3,4,5-Tetrahydrodipicolinate <=> N-Acetyl-L-2-amino-6-oxopimelate. 2,3,4,5-Tetrahydrodipicolinate + Acetyl-CoA + H2O <=> N-Acetyl-L-2-amino-6-oxopimelate + CoA (R04364, EC 2.3.1.89). Catalysed by tetrahydrodipicolinate N-acetyltransferase: dapD (DNL43_07300).
6. N-Acetyl-L-2-amino-6-oxopimelate <=> N6-Acetyl-LL-2,6-diaminoheptanedioate. N6-Acetyl-LL-2,6-diaminoheptanedioate + 2-Oxoglutarate <=> N-Acetyl-L-2-amino-6-oxopimelate + L-Glutamate (R04467, EC 2.6.1.-). Catalysed by aminotransferase: DNL43_03775, DNL43_07320.
7. N6-Acetyl-LL-2,6-diaminoheptanedioate <=> LL-2,6-Diaminoheptanedioate. N6-Acetyl-LL-2,6-diaminoheptanedioate + H2O <=> Acetate + LL-2,6-Diaminoheptanedioate (R02733, EC 3.5.1.47). Catalysed by N-acetyldiaminopimelate deacetylase: DNL43_07305.
8. LL-2,6-Diaminoheptanedioate <=> meso-2,6-Diaminoheptanedioate (R02735, EC 5.1.1.7). Catalysed by diaminopimelate epimerase: DNL43_07285.
9. meso-2,6-Diaminoheptanedioate <=> L-Lysine. meso-2,6-Diaminoheptanedioate <=> L-Lysine + CO2 (R00451, EC 4.1.1.20). Catalysed by diaminopimelate decarboxylase: lysA (DNL43_07295).

[Methionine biosynthesis, aspartate => homoserine => methionine (module M00017, complete in this genome)]
1. L-Aspartate <=> 4-Phospho-L-aspartate. Reaction R00480 (DNL43_04620, DNL43_07290), as in step 1 of module M00525.
2. 4-Phospho-L-aspartate <=> L-Aspartate 4-semialdehyde. Reaction R02291 (DNL43_07325), as in step 2 of module M00525.
3. L-Aspartate 4-semialdehyde <=> L-Homoserine. L-Homoserine + NAD+ <=> L-Aspartate 4-semialdehyde + NADH + H+ (R01773, EC 1.1.1.3). Catalysed by homoserine dehydrogenase: DNL43_04625. Alternatively: L-Homoserine + NADP+ <=> L-Aspartate 4-semialdehyde + NADPH + H+ (R01775, EC 1.1.1.3). Catalysed by homoserine dehydrogenase: DNL43_04625.
4. L-Homoserine <=> O-Succinyl-L-homoserine. Succinyl-CoA + L-Homoserine <=> CoA + O-Succinyl-L-homoserine (R01777, EC 2.3.1.46). Catalysed by homoserine O-succinyltransferase/O-acetyltransferase: DNL43_08255.
5. O-Succinyl-L-homoserine <=> L-Cystathionine. O-Succinyl-L-homoserine + L-Cysteine <=> L-Cystathionine + Succinate (R03260, EC 2.5.1.48). Catalysed by cystathionine gamma-synthase: DNL43_02085.
6. From the product of step 3: L-Homoserine <=> O-Phospho-L-homoserine. ATP + L-Homoserine <=> ADP + O-Phospho-L-homoserine (R01771, EC 2.7.1.39). Catalysed by homoserine kinase: DNL43_04635, DNL43_11570.
7. O-Phospho-L-homoserine <=> L-Cystathionine. Reaction R13363. No gene is listed for this step.
8. L-Cystathionine <=> L-Homocysteine. L-Cystathionine + H2O <=> L-Homocysteine + Ammonia + Pyruvate (R01286, EC 4.4.1.13). Catalysed by cysteine-S-conjugate beta-lyase: DNL43_03950; cysteine-S-conjugate beta-lyase: DNL43_02185.
9. L-Homocysteine <=> L-Methionine. 5-Methyltetrahydropteroyltri-L-glutamate + L-Homocysteine <=> Tetrahydropteroyltri-L-glutamate + L-Methionine (R04405, EC 2.1.1.14). Catalysed by 5-methyltetrahydropteroyltriglutamate--homocysteine methyltransferase: DNL43_03580.

[UDP-MurNAc biosynthesis, Fru-6P => UDP-MurNAc (module M00995, complete in this genome)]
1. D-Fructose 6-phosphate <=> D-Glucosamine 6-phosphate. L-Glutamine + D-Fructose 6-phosphate <=> L-Glutamate + D-Glucosamine 6-phosphate (R00768, EC 2.6.1.16). Catalysed by glutamine---fructose-6-phosphate transaminase (isomerizing): glmS (DNL43_10975).
2. D-Glucosamine 6-phosphate <=> alpha-D-Glucosamine 1-phosphate. alpha-D-Glucosamine 1-phosphate <=> D-Glucosamine 6-phosphate (R02060, EC 5.4.2.10). Catalysed by phosphoglucosamine mutase: DNL43_10980.
3. alpha-D-Glucosamine 1-phosphate <=> N-Acetyl-alpha-D-glucosamine 1-phosphate. Acetyl-CoA + alpha-D-Glucosamine 1-phosphate <=> CoA + N-Acetyl-alpha-D-glucosamine 1-phosphate (R05332, EC 2.3.1.157). Catalysed by bifunctional UDP-N-acetylglucosamine pyrophosphorylase / glucosamine-1-phosphate N-acetyltransferase: DNL43_00385.
4. N-Acetyl-alpha-D-glucosamine 1-phosphate <=> UDP-N-acetyl-alpha-D-glucosamine. UTP + N-Acetyl-alpha-D-glucosamine 1-phosphate <=> Diphosphate + UDP-N-acetyl-alpha-D-glucosamine (R00416, EC 2.7.7.23). Catalysed by bifunctional UDP-N-acetylglucosamine pyrophosphorylase / glucosamine-1-phosphate N-acetyltransferase: DNL43_00385.
5. UDP-N-acetyl-alpha-D-glucosamine <=> UDP-N-acetyl-3-(1-carboxyvinyl)-D-glucosamine. Phosphoenolpyruvate + UDP-N-acetyl-alpha-D-glucosamine <=> UDP-N-acetyl-3-(1-carboxyvinyl)-D-glucosamine + Orthophosphate (R00660, EC 2.5.1.7). Catalysed by UDP-N-acetylglucosamine 1-carboxyvinyltransferase: DNL43_00340, murA (DNL43_08815).
6. UDP-N-acetyl-3-(1-carboxyvinyl)-D-glucosamine <=> UDP-N-acetylmuramate. UDP-N-acetylmuramate + NAD+ <=> UDP-N-acetyl-3-(1-carboxyvinyl)-D-glucosamine + NADH + H+ (R03191, EC 1.3.1.98). Catalysed by UDP-N-acetylmuramate dehydrogenase: murB (DNL43_11010). Alternatively: UDP-N-acetylmuramate + NADP+ <=> UDP-N-acetyl-3-(1-carboxyvinyl)-D-glucosamine + NADPH + H+ (R03192, EC 1.3.1.98). Catalysed by UDP-N-acetylmuramate dehydrogenase: murB.

[Tryptophan biosynthesis, chorismate => tryptophan (module M00023, complete in this genome)]
1. Chorismate <=> Anthranilate. Chorismate + Ammonia <=> Anthranilate + Pyruvate + H2O (R00985, EC 4.1.3.27). Catalysed by anthranilate synthase component I: DNL43_04935; anthranilate synthase component II: DNL43_04940. Alternatively: Chorismate + L-Glutamine <=> Anthranilate + Pyruvate + L-Glutamate (R00986, EC 4.1.3.27). Catalysed by anthranilate synthase component I: DNL43_04935; anthranilate synthase component II: DNL43_04940.
2. Anthranilate <=> N-(5-Phospho-D-ribosyl)anthranilate. N-(5-Phospho-D-ribosyl)anthranilate + Diphosphate <=> Anthranilate + 5-Phospho-alpha-D-ribose 1-diphosphate (R01073, EC 2.4.2.18). Catalysed by anthranilate phosphoribosyltransferase: trpD (DNL43_04040).
3. N-(5-Phospho-D-ribosyl)anthranilate <=> 1-(2-Carboxyphenylamino)-1-deoxy-D-ribulose 5-phosphate (R03509, EC 5.3.1.24). Catalysed by phosphoribosylanthranilate isomerase: DNL43_04050.
4. 1-(2-Carboxyphenylamino)-1-deoxy-D-ribulose 5-phosphate <=> Indoleglycerol phosphate. 1-(2-Carboxyphenylamino)-1-deoxy-D-ribulose 5-phosphate <=> Indoleglycerol phosphate + CO2 + H2O (R03508, EC 4.1.1.48). Catalysed by indole-3-glycerol phosphate synthase: DNL43_04045.
5. Indoleglycerol phosphate <=> L-Tryptophan. L-Serine + Indoleglycerol phosphate <=> L-Tryptophan + D-Glyceraldehyde 3-phosphate + H2O (R02722, EC 4.2.1.20). Catalysed by tryptophan synthase alpha chain: DNL43_04060; tryptophan synthase beta chain: trpB (DNL43_04055).

[Glycolysis, core module involving three-carbon compounds (module M00002, complete in this genome)]
1. Glycerone phosphate <=> D-Glyceraldehyde 3-phosphate. D-Glyceraldehyde 3-phosphate <=> Glycerone phosphate (R01015, EC 5.3.1.1). Catalysed by triosephosphate isomerase (TIM): DNL43_11085.
2. D-Glyceraldehyde 3-phosphate <=> 3-Phospho-D-glyceroyl phosphate. D-Glyceraldehyde 3-phosphate + Orthophosphate + NAD+ <=> 3-Phospho-D-glyceroyl phosphate + NADH + H+ (R01061, EC 1.2.1.12). Catalysed by glyceraldehyde 3-phosphate dehydrogenase (phosphorylating): gap (DNL43_06900), gap (DNL43_11095).
3. 3-Phospho-D-glyceroyl phosphate <=> 3-Phospho-D-glycerate. ATP + 3-Phospho-D-glycerate <=> ADP + 3-Phospho-D-glyceroyl phosphate (R01512, EC 2.7.2.3). Catalysed by phosphoglycerate kinase: pgk (DNL43_11090).
4. 3-Phospho-D-glycerate <=> 2-Phospho-D-glycerate. 2-Phospho-D-glycerate <=> 3-Phospho-D-glycerate (R01518, EC 5.4.2.11). Catalysed by 2,3-bisphosphoglycerate-dependent phosphoglycerate mutase: DNL43_02320, DNL43_11525.
5. 2-Phospho-D-glycerate <=> Phosphoenolpyruvate. 2-Phospho-D-glycerate <=> Phosphoenolpyruvate + H2O (R00658, EC 4.2.1.11). Catalysed by enolase 1/2/3: eno (DNL43_11080).
6. Phosphoenolpyruvate <=> Pyruvate. ATP + Pyruvate <=> ADP + Phosphoenolpyruvate (R00200, EC 2.7.1.40). Catalysed by pyruvate kinase: pyk (DNL43_09640).

[Ornithine biosynthesis, glutamate => ornithine (module M00028, complete in this genome)]
1. L-Glutamate <=> N-Acetyl-L-glutamate. Acetyl-CoA + L-Glutamate <=> CoA + N-Acetyl-L-glutamate (R00259, EC 2.3.1.1). Catalysed by glutamate N-acetyltransferase / amino-acid N-acetyltransferase: DNL43_08270; N-acetylglutamate synthase: DNL43_09980.
2. N-Acetyl-L-glutamate <=> N-Acetyl-L-glutamate 5-phosphate. ATP + N-Acetyl-L-glutamate <=> ADP + N-Acetyl-L-glutamate 5-phosphate (R02649, EC 2.7.2.8). Catalysed by acetylglutamate kinase: argB (DNL43_08275).
3. N-Acetyl-L-glutamate 5-phosphate <=> N-Acetyl-L-glutamate 5-semialdehyde. N-Acetyl-L-glutamate 5-semialdehyde + Orthophosphate + NADP+ <=> N-Acetyl-L-glutamate 5-phosphate + NADPH + H+ (R03443, EC 1.2.1.38). Catalysed by N-acetyl-gamma-glutamyl-phosphate reductase: DNL43_08265.
4. N-Acetyl-L-glutamate 5-semialdehyde <=> N-Acetylornithine. N-Acetylornithine + 2-Oxoglutarate <=> N-Acetyl-L-glutamate 5-semialdehyde + L-Glutamate (R02283, EC 2.6.1.11). Catalysed by acetylornithine/N-succinyldiaminopimelate aminotransferase: DNL43_08280.
5. N-Acetylornithine <=> L-Ornithine. N-Acetylornithine + L-Glutamate <=> L-Ornithine + N-Acetyl-L-glutamate (R02282, EC 2.3.1.35). Catalysed by glutamate N-acetyltransferase / amino-acid N-acetyltransferase: DNL43_08270.

[Glucuronate degradation, glucuronate => pyruvate + glyceraldehyde-3P (module M00061, complete in this genome)]
1. D-Glucuronate <=> D-Fructuronate (R01482, EC 5.3.1.12). Catalysed by glucuronate isomerase: DNL43_05410, DNL43_06825.
2. D-Fructuronate <=> D-Mannonate. D-Mannonate + NAD+ <=> D-Fructuronate + NADH + H+ (R02454, EC 1.1.1.57). Catalysed by fructuronate reductase: DNL43_06820.
3. D-Mannonate <=> 2-Dehydro-3-deoxy-D-gluconate. D-Mannonate <=> 2-Dehydro-3-deoxy-D-gluconate + H2O (R05606, EC 4.2.1.8). Catalysed by mannonate dehydratase: uxuA (DNL43_02245).
4. 2-Dehydro-3-deoxy-D-gluconate <=> 2-Dehydro-3-deoxy-6-phospho-D-gluconate. ATP + 2-Dehydro-3-deoxy-D-gluconate <=> ADP + 2-Dehydro-3-deoxy-6-phospho-D-gluconate (R01541, EC 2.7.1.45). Catalysed by 2-dehydro-3-deoxygluconokinase: DNL43_02145, DNL43_05235.
5. 2-Dehydro-3-deoxy-6-phospho-D-gluconate <=> Pyruvate + D-Glyceraldehyde 3-phosphate. 2-Dehydro-3-deoxy-6-phospho-D-gluconate <=> D-Glyceraldehyde 3-phosphate + Pyruvate (R05605, EC 4.1.2.14). Catalysed by 2-dehydro-3-deoxyphosphogluconate aldolase / (4S)-4-hydroxy-2-oxoglutarate aldolase: DNL43_05250.

[Pentose phosphate pathway, oxidative phase, glucose-6P => ribulose-5P (module M00006, complete in this genome)]
1. beta-D-Glucose 6-phosphate <=> D-Glucono-1,5-lactone 6-phosphate. beta-D-Glucose 6-phosphate + NADP+ <=> D-Glucono-1,5-lactone 6-phosphate + NADPH + H+ (R02736, EC 1.1.1.363, 1.1.1.49). Catalysed by glucose-6-phosphate 1-dehydrogenase: DNL43_06540. Alternatively: beta-D-Glucose 6-phosphate + NAD+ <=> D-Glucono-1,5-lactone 6-phosphate + NADH + H+ (R10907, EC 1.1.1.363). Catalysed by glucose-6-phosphate 1-dehydrogenase: DNL43_06540.
2. D-Glucono-1,5-lactone 6-phosphate <=> 6-Phospho-D-gluconate. D-Glucono-1,5-lactone 6-phosphate + H2O <=> 6-Phospho-D-gluconate (R02035, EC 3.1.1.31). Catalysed by 6-phosphogluconolactonase: DNL43_07260.
3. 6-Phospho-D-gluconate <=> D-Ribulose 5-phosphate. 6-Phospho-D-gluconate + NADP+ <=> D-Ribulose 5-phosphate + CO2 + NADPH + H+ (R01528, EC 1.1.1.44). Catalysed by 6-phosphogluconate dehydrogenase: DNL43_06535, gnd (DNL43_06750). Alternatively: 6-Phospho-D-gluconate + NAD+ <=> D-Ribulose 5-phosphate + CO2 + NADH + H+ (R10221, EC 1.1.1.343). Catalysed by 6-phosphogluconate dehydrogenase: DNL43_06535, gnd.

[Coenzyme A biosynthesis, pantothenate => CoA (module M00120, complete in this genome)]
1. Pantothenate <=> D-4'-Phosphopantothenate. ATP + Pantothenate <=> ADP + D-4'-Phosphopantothenate (R03018, EC 2.7.1.33). Catalysed by type I pantothenate kinase: DNL43_08070.
2. D-4'-Phosphopantothenate <=> (R)-4'-Phosphopantothenoyl-L-cysteine. CTP + D-4'-Phosphopantothenate + L-Cysteine <=> CMP + Diphosphate + (R)-4'-Phosphopantothenoyl-L-cysteine (R04231, EC 6.3.2.5). Catalysed by phosphopantothenoylcysteine decarboxylase / phosphopantothenate---cysteine ligase: coaBC (DNL43_10185).
3. (R)-4'-Phosphopantothenoyl-L-cysteine <=> Pantetheine 4'-phosphate. (R)-4'-Phosphopantothenoyl-L-cysteine <=> Pantetheine 4'-phosphate + CO2 (R03269, EC 4.1.1.36). Catalysed by phosphopantothenoylcysteine decarboxylase / phosphopantothenate---cysteine ligase: coaBC.
4. Pantetheine 4'-phosphate <=> Dephospho-CoA. ATP + Pantetheine 4'-phosphate <=> Diphosphate + Dephospho-CoA (R03035, EC 2.7.7.3). Catalysed by pantetheine-phosphate adenylyltransferase: DNL43_01490.
5. Dephospho-CoA <=> CoA. ATP + Dephospho-CoA <=> ADP + CoA (R00130, EC 2.7.1.24). Catalysed by dephospho-CoA kinase: DNL43_10530.

[C1-unit interconversion, prokaryotes (module M00140, complete in this genome)]
1. Tetrahydrofolate <=> 5,10-Methylenetetrahydrofolate. 5,10-Methylenetetrahydrofolate + Glycine + H2O <=> Tetrahydrofolate + L-Serine (R00945, EC 2.1.2.1). Catalysed by glycine hydroxymethyltransferase: glyA (DNL43_08760).
2. 5,10-Methylenetetrahydrofolate <=> 5,10-Methenyltetrahydrofolate. 5,10-Methylenetetrahydrofolate + NADP+ <=> 5,10-Methenyltetrahydrofolate + NADPH (R01220, EC 1.5.1.5). Catalysed by methylenetetrahydrofolate dehydrogenase (NADP+) / methenyltetrahydrofolate cyclohydrolase: DNL43_10235.
3. 5,10-Methenyltetrahydrofolate <=> 10-Formyltetrahydrofolate. 5,10-Methenyltetrahydrofolate + H2O <=> 10-Formyltetrahydrofolate + H+ (R01655, EC 3.5.4.9). Catalysed by methylenetetrahydrofolate dehydrogenase (NADP+) / methenyltetrahydrofolate cyclohydrolase: DNL43_10235.
4. 10-Formyltetrahydrofolate <=> Tetrahydrofolate. Tetrahydrofolate + Formate + ATP <=> ADP + Orthophosphate + 10-Formyltetrahydrofolate (R00943, EC 6.3.4.3). Catalysed by formate--tetrahydrofolate ligase: DNL43_09905.

[Galactose degradation, Leloir pathway, galactose => alpha-D-glucose-1P (module M00632, complete in this genome)]
1. D-Galactose <=> alpha-D-Galactose (R10619, EC 5.1.3.3). Catalysed by aldose 1-epimerase: DNL43_06850.
2. alpha-D-Galactose <=> alpha-D-Galactose 1-phosphate. ATP + alpha-D-Galactose <=> ADP + alpha-D-Galactose 1-phosphate (R01092, EC 2.7.1.6). Catalysed by galactokinase: DNL43_11420.
3. alpha-D-Galactose 1-phosphate + UDP-glucose <=> UDP-alpha-D-galactose + D-Glucose 1-phosphate. UDP-glucose + alpha-D-Galactose 1-phosphate <=> D-Glucose 1-phosphate + UDP-alpha-D-galactose (R00955, EC 2.7.7.12). Catalysed by UDPglucose--hexose-1-phosphate uridylyltransferase: DNL43_11410.
4. UDP-alpha-D-galactose <=> UDP-glucose. UDP-glucose <=> UDP-alpha-D-galactose (R00291, EC 5.1.3.2). Catalysed by UDP-glucose 4-epimerase: galE (DNL43_11415).

[Fatty acid biosynthesis, initiation (module M00082, complete in this genome)]
1. Acetyl-CoA <=> Malonyl-CoA. ATP + Acetyl-CoA + HCO3- <=> ADP + Orthophosphate + Malonyl-CoA (R00742, EC 6.4.1.2). Catalysed by acetyl-CoA carboxylase, biotin carboxylase subunit: accC (DNL43_00755); acetyl-CoA carboxylase carboxyl transferase subunit alpha: DNL43_00745; acetyl-CoA carboxylase carboxyl transferase subunit beta: DNL43_00750; acetyl-CoA carboxylase biotin carboxyl carrier protein: accB (DNL43_00765).
2. Malonyl-CoA <=> Malonyl-[acyl-carrier protein]. Malonyl-CoA + Acyl-carrier protein <=> CoA + Malonyl-[acyl-carrier protein] (R01626, EC 2.3.1.39). Catalysed by [acyl-carrier-protein] S-malonyltransferase: DNL43_00780.
3. From the substrate of step 1: Acetyl-CoA <=> Acetyl-[acyl-carrier protein]. Reaction R01624. No gene is listed for this step.
4. Acetyl-[acyl-carrier protein] + Malonyl-[acyl-carrier protein] <=> Acetoacetyl-[acp]. Reaction R04355 (fabF), as in step 1 of module M00083.
Alternative to steps 3-4: Acetyl-CoA + Malonyl-[acyl-carrier protein] <=> Acetoacetyl-[acp]. Acetyl-CoA + Malonyl-[acyl-carrier protein] <=> Acetoacetyl-[acp] + CoA + CO2 (R10707, EC 2.3.1.180). Catalysed by 3-oxoacyl-[acyl-carrier-protein] synthase III: DNL43_00790.

[Thiamine salvage pathway, HMP/HET => TMP (module M00899, complete in this genome)]
1. 5-(2-Hydroxyethyl)-4-methylthiazole <=> 4-Methyl-5-(2-phosphooxyethyl)thiazole. ATP + 5-(2-Hydroxyethyl)-4-methylthiazole <=> ADP + 4-Methyl-5-(2-phosphooxyethyl)thiazole (R04448, EC 2.7.1.50). Catalysed by hydroxyethylthiazole kinase: DNL43_02645.
2. New starting compound: 4-Amino-5-hydroxymethyl-2-methylpyrimidine <=> 4-Amino-2-methyl-5-(phosphooxymethyl)pyrimidine. ATP + 4-Amino-5-hydroxymethyl-2-methylpyrimidine <=> ADP + 4-Amino-2-methyl-5-(phosphooxymethyl)pyrimidine (R03471, EC 2.7.1.49). Catalysed by hydroxymethylpyrimidine/phosphomethylpyrimidine kinase: thiD (DNL43_02640), thiD (DNL43_07060).
3. 4-Amino-2-methyl-5-(phosphooxymethyl)pyrimidine <=> 4-Amino-5-hydroxymethyl-2-methylpyrimidine diphosphate. ATP + 4-Amino-2-methyl-5-(phosphooxymethyl)pyrimidine <=> ADP + 4-Amino-5-hydroxymethyl-2-methylpyrimidine diphosphate (R04509, EC 2.7.4.7). Catalysed by hydroxymethylpyrimidine/phosphomethylpyrimidine kinase: thiD.
4. 4-Amino-5-hydroxymethyl-2-methylpyrimidine diphosphate + 4-Methyl-5-(2-phosphooxyethyl)thiazole <=> Thiamin monophosphate. 4-Amino-5-hydroxymethyl-2-methylpyrimidine diphosphate + 4-Methyl-5-(2-phosphooxyethyl)thiazole <=> Diphosphate + Thiamin monophosphate (R03223, EC 2.5.1.3). Catalysed by thiamine-phosphate pyrophosphorylase: DNL43_02635, thiE (DNL43_06400).

[C10-C20 isoprenoid biosynthesis, bacteria (module M00364, complete in this genome)]
1. Dimethylallyl diphosphate + Isopentenyl diphosphate <=> Geranyl diphosphate. Dimethylallyl diphosphate + Isopentenyl diphosphate <=> Diphosphate + Geranyl diphosphate (R01658, EC 2.5.1.1). Catalysed by geranylgeranyl diphosphate synthase, type II: DNL43_10220.
2. Geranyl diphosphate + Isopentenyl diphosphate <=> trans,trans-Farnesyl diphosphate. Geranyl diphosphate + Isopentenyl diphosphate <=> Diphosphate + trans,trans-Farnesyl diphosphate (R02003, EC 2.5.1.10). Catalysed by geranylgeranyl diphosphate synthase, type II: DNL43_10220.
